Pathway: Microbial metabolism in diverse environments - Legionella pneumophila 2300/99 Alcoy (serogroup 1) (part 1 of 2)
KEGG pathway lpa01120
Organism: Legionella pneumophila 2300/99 Alcoy (serogroup 1) (Prokaryotes > Bacteria > other Gammaproteobacteria > Legionella)
The steps and any description are KEGG's general ones. This genome's genes are matched to them by orthology.
Class: Pathway map

[Methylcitrate cycle (module M00982, complete in this genome)]
1. Oxaloacetate + Propanoyl-CoA <=> 2-Methylcitrate. 2-Methylcitrate + CoA <=> Propanoyl-CoA + Oxaloacetate + H2O (R00931, EC 2.3.3.5). Catalysed by 2-methylcitrate synthase: gltA (lpa_02226).
2. 2-Methylcitrate <=> 2-Methyl-trans-aconitate. Reaction R11263. No gene is listed for this step.
3. 2-Methyl-trans-aconitate <=> (Z)-But-2-ene-1,2,3-tricarboxylate. Reaction R11264. No gene is listed for this step.
Alternative to steps 2-3: 2-Methylcitrate <=> (Z)-But-2-ene-1,2,3-tricarboxylate. 2-Methylcitrate <=> (Z)-But-2-ene-1,2,3-tricarboxylate + H2O (R04424, EC 4.2.1.79). Catalysed by 2-methylcitrate dehydratase: prpD (lpa_02225).
4. (Z)-But-2-ene-1,2,3-tricarboxylate <=> (2S,3R)-3-Hydroxybutane-1,2,3-tricarboxylate. (2S,3R)-3-Hydroxybutane-1,2,3-tricarboxylate <=> (Z)-But-2-ene-1,2,3-tricarboxylate + H2O (R04425, EC 4.2.1.99). Catalysed by aconitate hydratase A / 2-methylisocitrate dehydratase: acnA (lpa_02440).
5. (2S,3R)-3-Hydroxybutane-1,2,3-tricarboxylate <=> Succinate. (2S,3R)-3-Hydroxybutane-1,2,3-tricarboxylate <=> Pyruvate + Succinate (R00409, EC 4.1.3.30). Catalysed by methylisocitrate lyase: prpB (lpa_00070).
6. Succinate <=> Fumarate. Quinone + Succinate <=> Hydroquinone + Fumarate (R02164, EC 1.3.5.1). Catalysed by succinate dehydrogenase flavoprotein subunit: sdhA (lpa_00848); succinate dehydrogenase iron-sulfur subunit: frdB (lpa_00849); succinate dehydrogenase cytochrome b subunit: lpa_00845; succinate dehydrogenase membrane anchor subunit: lpa_00846.
7. Fumarate <=> (S)-Malate. (S)-Malate <=> Fumarate + H2O (R01082, EC 4.2.1.2). Catalysed by fumarate hydratase, class II: fumC (lpa_04294).
8. (S)-Malate <=> Oxaloacetate. (S)-Malate + NAD+ <=> Oxaloacetate + NADH + H+ (R00342, EC 1.1.1.37). Catalysed by malate dehydrogenase: mdh (lpa_03369).

[Entner-Doudoroff pathway, glucose-6P => glyceraldehyde-3P + pyruvate (module M00008, complete in this genome)]
1. beta-D-Glucose 6-phosphate <=> D-Glucono-1,5-lactone 6-phosphate. beta-D-Glucose 6-phosphate + NADP+ <=> D-Glucono-1,5-lactone 6-phosphate + NADPH + H+ (R02736, EC 1.1.1.363, 1.1.1.49). Catalysed by glucose-6-phosphate 1-dehydrogenase: zwf (lpa_00651).
2. D-Glucono-1,5-lactone 6-phosphate <=> 6-Phospho-D-gluconate. D-Glucono-1,5-lactone 6-phosphate + H2O <=> 6-Phospho-D-gluconate (R02035, EC 3.1.1.31). Catalysed by 6-phosphogluconolactonase: pgl (lpa_00652).
3. 6-Phospho-D-gluconate <=> 2-Dehydro-3-deoxy-6-phospho-D-gluconate. 6-Phospho-D-gluconate <=> 2-Dehydro-3-deoxy-6-phospho-D-gluconate + H2O (R02036, EC 4.2.1.12). Catalysed by phosphogluconate dehydratase: lpa_00653.
4. 2-Dehydro-3-deoxy-6-phospho-D-gluconate <=> D-Glyceraldehyde 3-phosphate + Pyruvate (R05605, EC 4.1.2.14). Catalysed by 2-dehydro-3-deoxyphosphogluconate aldolase / (4S)-4-hydroxy-2-oxoglutarate aldolase: eda (lpa_00655), lpa_01414.

[Phosphate acetyltransferase-acetate kinase pathway, acetyl-CoA => acetate (module M00579, complete in this genome)]
1. Acetyl-CoA <=> Acetyl phosphate. Acetyl-CoA + Orthophosphate <=> CoA + Acetyl phosphate (R00230, EC 2.3.1.8). Catalysed by phosphate acetyltransferase: pta (lpa_03255).
2. Acetyl phosphate <=> Acetate. ATP + Acetate <=> ADP + Acetyl phosphate (R00315, EC 2.7.2.1). Catalysed by acetate kinase: ackA (lpa_03257).

[Reductive citrate cycle (Arnon-Buchanan cycle) (module M00173, partly present)]
1. Acetyl-CoA <=> Pyruvate. 2 Reduced ferredoxin + Acetyl-CoA + CO2 + 2 H+ <=> 2 Oxidized ferredoxin + Pyruvate + CoA (R01196, EC 1.2.7.11). Catalysed by 2-oxoglutarate/2-oxoacid ferredoxin oxidoreductase subunit alpha: porA (lpa_01426); 2-oxoglutarate/2-oxoacid ferredoxin oxidoreductase subunit beta: lpa_01427.
2. Pyruvate <=> Phosphoenolpyruvate. ATP + Pyruvate + H2O <=> AMP + Phosphoenolpyruvate + Orthophosphate (R00199, EC 2.7.9.2). Catalysed by pyruvate, water dikinase: lpa_01225.
3. Phosphoenolpyruvate <=> Oxaloacetate. Orthophosphate + Oxaloacetate <=> H2O + Phosphoenolpyruvate + CO2 (R00345, EC 4.1.1.31). Catalysed by phosphoenolpyruvate carboxylase: ppC (lpa_02324).
Alternative to steps 2-3: Pyruvate <=> Oxaloacetate. ATP + Pyruvate + HCO3- <=> ADP + Orthophosphate + Oxaloacetate (R00344, EC 6.4.1.1). Catalysed by pyruvate carboxylase subunit A: accC (lpa_03896); pyruvate carboxylase subunit B: lpa_00712.
4. Oxaloacetate <=> (S)-Malate. Reaction R00342 (mdh), as in step 8 of module M00982.
5. (S)-Malate <=> Fumarate. Reaction R01082 (fumC), as in step 7 of module M00982.
6. Fumarate <=> Succinate. Reaction R02164 (sdhA, frdB, lpa_00845, lpa_00846), as in step 6 of module M00982.
7. Succinate <=> Succinyl-CoA. ATP + Succinate + CoA <=> ADP + Orthophosphate + Succinyl-CoA (R00405, EC 6.2.1.5). Catalysed by succinyl-CoA synthetase alpha subunit: sucD (lpa_00853); succinyl-CoA synthetase beta subunit: sucC (lpa_00852).
8. Succinyl-CoA <=> 2-Oxoglutarate. 2 Reduced ferredoxin + Succinyl-CoA + CO2 + 2 H+ <=> 2 Oxidized ferredoxin + 2-Oxoglutarate + CoA (R01197, EC 1.2.7.11, 1.2.7.3). Catalysed by 2-oxoglutarate/2-oxoacid ferredoxin oxidoreductase subunit alpha: porA; 2-oxoglutarate/2-oxoacid ferredoxin oxidoreductase subunit beta: lpa_01427.
9. 2-Oxoglutarate <=> Isocitrate. Isocitrate + NADP+ <=> 2-Oxoglutarate + CO2 + NADPH + H+ (R00267, EC 1.1.1.42). Catalysed by isocitrate dehydrogenase: icd (lpa_01245).
10. Isocitrate <=> cis-Aconitate. Isocitrate <=> cis-Aconitate + H2O (R01900, EC 4.2.1.3). Catalysed by aconitate hydratase: acnA.
11. cis-Aconitate <=> Citrate. Citrate <=> cis-Aconitate + H2O (R01325, EC 4.2.1.3). Catalysed by aconitate hydratase: acnA.
12. Citrate <=> (3S)-Citryl-CoA. Reaction R01322. No gene is listed for this step.
13. (3S)-Citryl-CoA <=> Oxaloacetate + Acetyl-CoA. Reaction R00354. No gene is listed for this step.

[Pentose phosphate pathway (Pentose phosphate cycle) (module M00004, partly present)]
1. beta-D-Glucose 6-phosphate <=> D-Glucono-1,5-lactone 6-phosphate. Reaction R02736 (zwf), as in step 1 of module M00008. Alternatively: beta-D-Glucose 6-phosphate + NAD+ <=> D-Glucono-1,5-lactone 6-phosphate + NADH + H+ (R10907, EC 1.1.1.363). Catalysed by glucose-6-phosphate 1-dehydrogenase: zwf.
2. D-Glucono-1,5-lactone 6-phosphate <=> 6-Phospho-D-gluconate. Reaction R02035 (pgl), as in step 2 of module M00008.
3. 6-Phospho-D-gluconate <=> D-Ribulose 5-phosphate. Reaction R01528 or R10221. No gene is listed for this step.
4. D-Ribulose 5-phosphate <=> D-Xylulose 5-phosphate (R01529, EC 5.1.3.1). Catalysed by ribulose-phosphate 3-epimerase: rpe (lpa_01042).
5. From the product of step 3: D-Ribulose 5-phosphate <=> D-Ribose 5-phosphate. D-Ribose 5-phosphate <=> D-Ribulose 5-phosphate (R01056, EC 5.3.1.6). Catalysed by ribose 5-phosphate isomerase A: rpiA (lpa_00141).
6. D-Ribose 5-phosphate + D-Xylulose 5-phosphate <=> Sedoheptulose 7-phosphate + D-Glyceraldehyde 3-phosphate. Sedoheptulose 7-phosphate + D-Glyceraldehyde 3-phosphate <=> D-Ribose 5-phosphate + D-Xylulose 5-phosphate (R01641, EC 2.2.1.1). Catalysed by transketolase: tktA (lpa_00211).
7. Sedoheptulose 7-phosphate + D-Glyceraldehyde 3-phosphate <=> D-Erythrose 4-phosphate + D-Fructose 6-phosphate. Reaction R08575. No gene is listed for this step.
8. D-Erythrose 4-phosphate + D-Xylulose 5-phosphate <=> D-Fructose 6-phosphate + D-Glyceraldehyde 3-phosphate. D-Fructose 6-phosphate + D-Glyceraldehyde 3-phosphate <=> D-Erythrose 4-phosphate + D-Xylulose 5-phosphate (R01067, EC 2.2.1.1). Catalysed by transketolase: tktA.
9. D-Fructose 6-phosphate <=> alpha-D-Glucose 6-phosphate. alpha-D-Glucose 6-phosphate <=> D-Fructose 6-phosphate (R13199, EC 5.3.1.9). Catalysed by glucose-6-phosphate isomerase: pgi (lpa_01167).
10. alpha-D-Glucose 6-phosphate <=> beta-D-Glucose 6-phosphate (R02739, EC 5.3.1.9). Catalysed by glucose-6-phosphate isomerase: pgi.

[Reductive pentose phosphate cycle (Calvin cycle) (module M00165, partly present)]
1. CO2 + D-Ribulose 1,5-bisphosphate <=> 3-Phospho-D-glycerate. Reaction R00024. No gene is listed for this step.
2. 3-Phospho-D-glycerate <=> 3-Phospho-D-glyceroyl phosphate. ATP + 3-Phospho-D-glycerate <=> ADP + 3-Phospho-D-glyceroyl phosphate (R01512, EC 2.7.2.3). Catalysed by phosphoglycerate kinase: pgk (lpa_00207).
3. 3-Phospho-D-glyceroyl phosphate <=> D-Glyceraldehyde 3-phosphate. D-Glyceraldehyde 3-phosphate + Orthophosphate + NAD+ <=> 3-Phospho-D-glyceroyl phosphate + NADH + H+ (R01061, EC 1.2.1.12). Catalysed by glyceraldehyde 3-phosphate dehydrogenase (phosphorylating): gapA (lpa_00210).
4. D-Glyceraldehyde 3-phosphate <=> Glycerone phosphate (R01015, EC 5.3.1.1). Catalysed by triosephosphate isomerase (TIM): tpiA (lpa_04062).
5. D-Glyceraldehyde 3-phosphate + Glycerone phosphate <=> D-Fructose 1,6-bisphosphate. D-Fructose 1,6-bisphosphate <=> Glycerone phosphate + D-Glyceraldehyde 3-phosphate (R01068, EC 4.1.2.13). Catalysed by fructose-bisphosphate aldolase, class I: lpa_00720.
6. D-Fructose 1,6-bisphosphate <=> D-Fructose 6-phosphate. Reaction R00762. No gene is listed for this step.
7. D-Fructose 6-phosphate + D-Glyceraldehyde 3-phosphate <=> D-Erythrose 4-phosphate + D-Xylulose 5-phosphate. Reaction R01067 (tktA), as in step 8 of module M00004.
8. D-Erythrose 4-phosphate + Glycerone phosphate <=> Sedoheptulose 1,7-bisphosphate. Sedoheptulose 1,7-bisphosphate <=> Glycerone phosphate + D-Erythrose 4-phosphate (R01829, EC 4.1.2.13). Catalysed by fructose-bisphosphate aldolase, class I: lpa_00720.
9. From the product of step 7: D-Erythrose 4-phosphate + D-Fructose 6-phosphate <=> Sedoheptulose 7-phosphate + D-Glyceraldehyde 3-phosphate. Reaction R08575. No gene is listed for this step.
10. From the product of step 8: Sedoheptulose 1,7-bisphosphate <=> Sedoheptulose 7-phosphate. Reaction R01845. No gene is listed for this step.
11. Sedoheptulose 7-phosphate + D-Glyceraldehyde 3-phosphate <=> D-Ribose 5-phosphate + D-Xylulose 5-phosphate. Reaction R01641 (tktA), as in step 6 of module M00004.
12. D-Ribose 5-phosphate <=> D-Ribulose 5-phosphate. Reaction R01056 (rpiA), as in step 5 of module M00004.
13. From the product of step 11: D-Xylulose 5-phosphate <=> D-Ribulose 5-phosphate. Reaction R01529 (rpe), as in step 4 of module M00004.
14. D-Ribulose 5-phosphate <=> D-Ribulose 1,5-bisphosphate. Reaction R01523. No gene is listed for this step.

[Further reactions]
Acetyl-CoA <=> Malonyl-CoA. ATP + Acetyl-CoA + HCO3- <=> ADP + Orthophosphate + Malonyl-CoA (R00742, EC 6.4.1.2). Catalysed by acetyl-CoA carboxylase, biotin carboxylase subunit: accC (lpa_00709); acetyl-CoA carboxylase carboxyl transferase subunit alpha: accA (lpa_01199); acetyl-CoA carboxylase carboxyl transferase subunit beta: accD (lpa_01982); acetyl-CoA carboxylase biotin carboxyl carrier protein: accB (lpa_00710).
3-Hydroxypropionyl-CoA <=> Propenoyl-CoA. 3-Hydroxypropionyl-CoA <=> Propenoyl-CoA + H2O (R03045, EC 4.2.1.17). Catalysed by 3-hydroxyacyl-CoA dehydrogenase / enoyl-CoA hydratase / 3-hydroxybutyryl-CoA epimerase: yfcX (lpa_02315).
Crotonoyl-CoA <=> (S)-3-Hydroxybutanoyl-CoA. (S)-3-Hydroxybutanoyl-CoA <=> Crotonoyl-CoA + H2O (R03026, EC 4.2.1.17). Catalysed by 3-hydroxyacyl-CoA dehydrogenase / enoyl-CoA hydratase / 3-hydroxybutyryl-CoA epimerase: yfcX.
(S)-3-Hydroxybutanoyl-CoA <=> Acetoacetyl-CoA. (S)-3-Hydroxybutanoyl-CoA + NAD+ <=> Acetoacetyl-CoA + NADH + H+ (R01975, EC 1.1.1.35). Catalysed by 3-hydroxyacyl-CoA dehydrogenase / enoyl-CoA hydratase / 3-hydroxybutyryl-CoA epimerase: yfcX; 3-hydroxyacyl-CoA dehydrogenase: lpa_01996.
Acetoacetyl-CoA <=> Acetyl-CoA. 2 Acetyl-CoA <=> CoA + Acetoacetyl-CoA (R00238, EC 2.3.1.16, 2.3.1.9). Catalysed by acetyl-CoA C-acetyltransferase: lpa_02316, paaJ (lpa_02637); acetyl-CoA acyltransferase: lpa_01997.
4-Hydroxy-2-oxopentanoate <=> Pyruvate + Acetaldehyde. Acetaldehyde + Pyruvate <=> 4-Hydroxy-2-oxopentanoate (R00750, EC 4.1.3.39). Catalysed by 4-hydroxy 2-oxovalerate aldolase: lpa_03915.
Acetoacetyl-CoA <=> (R)-3-Hydroxybutanoyl-CoA. (R)-3-Hydroxybutanoyl-CoA + NADP+ <=> Acetoacetyl-CoA + NADPH + H+ (R01977, EC 1.1.1.36). Catalysed by acetoacetyl-CoA reductase: lpa_00885, lpa_00889, phaB (lpa_01645), lpa_03464.
Oxaloacetate + Acetyl-CoA <=> Citrate. Citrate + CoA <=> Acetyl-CoA + H2O + Oxaloacetate (R00351, EC 2.3.3.1, 2.3.3.5). Catalysed by citrate synthase: gltA (lpa_02078); 2-methylcitrate synthase: gltA.
Isocitrate <=> Oxalosuccinate. Isocitrate + NADP+ <=> Oxalosuccinate + NADPH + H+ (R01899, EC 1.1.1.42). Catalysed by isocitrate dehydrogenase: icd.
Oxalosuccinate <=> 2-Oxoglutarate. Oxalosuccinate <=> 2-Oxoglutarate + CO2 (R00268, EC 1.1.1.42). Catalysed by isocitrate dehydrogenase: icd.
5-Aminopentanoate <=> 5-Oxopentanoate. 5-Aminopentanoate + 2-Oxoglutarate <=> 5-Oxopentanoate + L-Glutamate (R02274, EC 2.6.1.48). Catalysed by 4-aminobutyrate aminotransferase / (S)-3-amino-2-methylpropionate transaminase / 5-aminovalerate transaminase: gabT (lpa_00427).
5-Oxopentanoate <=> Glutarate. 5-Oxopentanoate + NAD+ + H2O <=> Glutarate + NADH + H+ (R02401, EC 1.2.1.20). Catalysed by succinate-semialdehyde dehydrogenase / glutarate-semialdehyde dehydrogenase: gabD (lpa_02300).
Glutaryl-CoA <=> Crotonoyl-CoA. Glutaryl-CoA + Electron-transferring flavoprotein <=> Crotonoyl-CoA + Reduced electron-transferring flavoprotein + CO2 (R02488, EC 1.3.8.6). Catalysed by glutaryl-CoA dehydrogenase: lpa_03772.
L-2-Aminoadipate 6-semialdehyde <=> L-2-Aminoadipate (R13037). Catalysed by L-aminoadipate-semialdehyde dehydrogenase: lpa_01995.
Glycine <=> L-Serine. 5,10-Methylenetetrahydrofolate + Glycine + H2O <=> Tetrahydrofolate + L-Serine (R00945, EC 2.1.2.1). Catalysed by glycine hydroxymethyltransferase: glyA (lpa_01124).
2-Phospho-D-glycerate <=> Phosphoenolpyruvate. 2-Phospho-D-glycerate <=> Phosphoenolpyruvate + H2O (R00658, EC 4.2.1.11). Catalysed by enolase 1/2/3: eno (lpa_02974).
5-Carboxy-2-pentenoyl-CoA <=> (3S)-3-Hydroxyadipyl-CoA. 5-Carboxy-2-pentenoyl-CoA + H2O <=> (3S)-3-Hydroxyadipyl-CoA (R06942, EC 4.2.1.17). Catalysed by 3-hydroxyacyl-CoA dehydrogenase / enoyl-CoA hydratase / 3-hydroxybutyryl-CoA epimerase: yfcX.
(3S)-3-Hydroxyadipyl-CoA <=> 3-Oxoadipyl-CoA. (3S)-3-Hydroxyadipyl-CoA + NAD+ <=> 3-Oxoadipyl-CoA + NADH + H+ (R06941, EC 1.1.1.157, 1.1.1.35). Catalysed by 3-hydroxybutyryl-CoA dehydrogenase: fadB (lpa_02825); 3-hydroxyacyl-CoA dehydrogenase / enoyl-CoA hydratase / 3-hydroxybutyryl-CoA epimerase: yfcX.
3-Oxoadipyl-CoA <=> Succinyl-CoA. Succinyl-CoA + Acetyl-CoA <=> CoA + 3-Oxoadipyl-CoA (R00829, EC 2.3.1.16). Catalysed by acetyl-CoA acyltransferase: lpa_01997.
Acetate <=> Acetyl-CoA. ATP + Acetate + CoA <=> AMP + Diphosphate + Acetyl-CoA (R00235, EC 6.2.1.1). Catalysed by acetyl-CoA synthetase: acs (lpa_00186).
10-Formyltetrahydrofolate <=> 5,10-Methenyltetrahydrofolate. 5,10-Methenyltetrahydrofolate + H2O <=> 10-Formyltetrahydrofolate + H+ (R01655, EC 3.5.4.9). Catalysed by methylenetetrahydrofolate dehydrogenase (NADP+) / methenyltetrahydrofolate cyclohydrolase: folD (lpa_01931).
5,10-Methenyltetrahydrofolate <=> 5,10-Methylenetetrahydrofolate. 5,10-Methylenetetrahydrofolate + NADP+ <=> 5,10-Methenyltetrahydrofolate + NADPH (R01220, EC 1.5.1.5). Catalysed by methylenetetrahydrofolate dehydrogenase (NADP+) / methenyltetrahydrofolate cyclohydrolase: folD.
(2R)-3-Sulfolactate <=> 3-Sulfopyruvate. (2R)-3-Sulfolactate + NAD+ <=> 3-Sulfopyruvate + NADH + H+ (R07136, EC 1.1.1.37). Catalysed by malate dehydrogenase: mdh.
L-Aspartate <=> 4-Phospho-L-aspartate. ATP + L-Aspartate <=> ADP + 4-Phospho-L-aspartate (R00480, EC 2.7.2.4). Catalysed by bifunctional diaminopimelate decarboxylase / aspartate kinase: lysC (lpa_02617).
4-Phospho-L-aspartate <=> L-Aspartate 4-semialdehyde. L-Aspartate 4-semialdehyde + Orthophosphate + NADP+ <=> 4-Phospho-L-aspartate + NADPH + H+ (R02291, EC 1.2.1.11). Catalysed by aspartate-semialdehyde dehydrogenase: asd (lpa_03300).
3-Oxopropanoate <=> Acetyl-CoA. 3-Oxopropanoate + CoA + NAD+ <=> Acetyl-CoA + CO2 + NADH + H+ (R00705, EC 1.2.1.18, 1.2.1.27). Catalysed by malonate-semialdehyde dehydrogenase (acetylating) / methylmalonate-semialdehyde dehydrogenase: lpa_00191.
3-Oxopropanoate <=> Acetyl-CoA. 3-Oxopropanoate + CoA + NADP+ <=> Acetyl-CoA + CO2 + NADPH + H+ (R00706, EC 1.2.1.18). Catalysed by malonate-semialdehyde dehydrogenase (acetylating) / methylmalonate-semialdehyde dehydrogenase: lpa_00191.
D-Fructose 6-phosphate <=> D-Fructose 1,6-bisphosphate. ATP + D-Fructose 6-phosphate <=> ADP + D-Fructose 1,6-bisphosphate (R00756, EC 2.7.1.11). Catalysed by ATP-dependent phosphofructokinase / diphosphate-dependent phosphofructokinase: pfkA (lpa_02768).
(S)-Malate <=> Pyruvate + CO2. (S)-Malate + NADP+ <=> Pyruvate + CO2 + NADPH + H+ (R00216, EC 1.1.1.40). Catalysed by malate dehydrogenase (oxaloacetate-decarboxylating)(NADP+): sfcA (lpa_01017).
Nitric oxide <=> Nitrous oxide. 2 Nitric oxide + 2 Ferrocytochrome c + 2 H+ <=> Nitrous oxide + 2 Ferricytochrome c + H2O (R00294, EC 1.7.2.5). Catalysed by nitric oxide reductase subunit B: norB (lpa_03215).
Fumarate + Acetoacetate <=> 4-Fumarylacetoacetate. Acetoacetate + Fumarate <=> 4-Fumarylacetoacetate + H2O (R01364, EC 3.7.1.2). Catalysed by fumarylacetoacetate (FAA) hydrolase: lpa_03278.
Pyruvate <=> Phosphoenolpyruvate. ATP + Pyruvate <=> ADP + Phosphoenolpyruvate (R00200, EC 2.7.1.40). Catalysed by pyruvate kinase: pykF (lpa_00206).
Pyruvate <=> Acetyl-CoA. Pyruvate + CoA + NAD+ <=> Acetyl-CoA + CO2 + NADH + H+ (R00209, EC 1.2.1.104). Catalysed by pyruvate dehydrogenase E1 component: aceE (lpa_02196); dihydrolipoyl dehydrogenase: lpdA (lpa_02193); pyruvate dehydrogenase E2 component (dihydrolipoyllysine-residue acetyltransferase): aceF (lpa_02195).
Succinate semialdehyde <=> Succinate. Succinate semialdehyde + NAD+ + H2O <=> Succinate + NADH + H+ (R00713, EC 1.2.1.16). Catalysed by succinate-semialdehyde dehydrogenase / glutarate-semialdehyde dehydrogenase: gabD.
Succinate semialdehyde <=> Succinate. Succinate semialdehyde + NADP+ + H2O <=> Succinate + NADPH + H+ (R00714, EC 1.2.1.16, 1.2.1.79). Catalysed by succinate-semialdehyde dehydrogenase / glutarate-semialdehyde dehydrogenase: gabD.
(S)-3-Hydroxybutanoyl-CoA <=> Acetoacetyl-CoA. (S)-3-Hydroxybutanoyl-CoA + NADP+ <=> Acetoacetyl-CoA + NADPH + H+ (R01976, EC 1.1.1.157). Catalysed by 3-hydroxybutyryl-CoA dehydrogenase: fadB.
L-Glutamate <=> 2-Oxoglutarate. L-Glutamate + NAD+ + H2O <=> 2-Oxoglutarate + Ammonia + NADH + H+ (R00243, EC 1.4.1.2). Catalysed by glutamate dehydrogenase: lpa_00434, lpa_02298.
